MetaCyc:TCA cycle variation V (plant) in an organism or community that the file does not name
Subsystem of Model Exported from COBRA Toolbox (emilpaulitz/PCM), a genome-scale metabolic model of an organism or community that the file does not name. It holds 3 reactions and 2 genes.

reaction | equation | compartment | EC | gene rule | PMID
2-oxoglutarate:NAD+ 2-oxidoreductase (CoA-succinylating); | NAD+ + CoA + alpha-Ketoglutarate, 2-Oxoglutarate → NADH + CO2, carbon dioxide + H+, proton + Succinyl-CoA | chloroplast | 1.2.1.105 | lcl_JAHRHJ020000006.1_prot_KAH9313000.1_2753 | -
acetyl-CoA:oxaloacetate C-acetyltransferase (thioester-hydrolysing) | H2O, water + [FA0705] CoA 2:0 [Acetyl coenzyme A] + Oxaloacetate → CoA + H+, proton + Citrate | chloroplast | 2.3.3.1, 2.3.3.3, 2.3.3.5, 2.3.3.16 | - | -
citrate hydro-lyase (cis-aconitate-forming) | Citrate ⇌ H2O, water + cis-Aconitate | chloroplast | 4.2.1.3 | KI387_035370 | -

Genes: KI387_035370, lcl_JAHRHJ020000006.1_prot_KAH9313000.1_2753